blankName (saracardoso/Metabolic_Models): Vitamin B12 metabolism
Organism: Homo sapiens
3 reactions and 2 genes.

1. MAR08613
   2 aquacob(III)alamin + NADH → 2 cob(II)alamin + H+ + 2 H2O + NAD+  (cytosol)
   Rhea 24474, 24472; KEGG R00097; MetaNetX MNXR96475

2. MAR08615, EC 2.5.1.17
   cob(II)alamin + NADH ⇌ cob(I)alamin + H+ + NAD+  (mitochondria)
   Genes: MMAB or MMAA
   KEGG R01492; MetaNetX MNXR106387

3. MAR08616, EC 2.5.1.17
   ATP + cob(I)alamin + H+ ⇌ cobamide-coenzyme + triphosphate  (mitochondria)
   Genes: MMAB or MMAA
   KEGG R01492; MetaNetX MNXR96476